One subsystem of SRR9206226.asm1 (Gibbons-Lab/2021_microbiome_course_data), a genome-scale metabolic model of an organism or community that the file does not name: 4 reactions and 1 gene.
The model file names no subsystems; reactions are grouped by the subsystem or pathway that their identifiers have in BiGG, VMH, KEGG or MetaCyc, so a group may be only a fragment of its pathway.

- Cadmium [cytosol] + H+ [periplasm] → Cadmium [extracellular space] + H+ [cytosol]. Cadmium  Cd2  transport out via proton antiport  cytosolexternal, encoded by k141_12_21.
- Cadmium [periplasm] + H+ [periplasm] → Cadmium [extracellular space] + H+ [cytosol]. Cadmium  Cd2  transport out via proton antiport  periplasmexternal, encoded by k141_12_21.
- H+ [periplasm] + Zinc [cytosol] → H+ [cytosol] + Zinc [extracellular space]. Zinc  Zn2  transport out via proton antiport  cytosolexternal, encoded by k141_12_21.
- H+ [periplasm] + Zinc [periplasm] → H+ [cytosol] + Zinc [extracellular space]. Zinc  Zn2  transport out via proton antiport  periplasmexternal, encoded by k141_12_21.

Subsystem: Heavy Metal Tolerance